Reactions with no subsystem in an organism or community that the file does not name (part 2 of 2)
Subsystem of Coprosoma_intestinipullorum_corn_gapFilled_adapted (ParkinsonLab/Chicken_microbiome), a genome-scale metabolic model of an organism or community that the file does not name. It holds 343 reactions and 13 genes.

166. Nitrogen exchange, diffusion (rxn10577_c0)
   N2 [extracellular space] <=> N2 [cytosol]

167. Ex16 (rxn31154_c0)
   hn [extracellular space] <=> hn [cytosol]

168. TrnRxn_cpd03662 (rxn39175_c0)
   n-Butanol [cytosol] <=> n-Butanol [extracellular space]

169. Acetone diffusion (rxn90022_c0)
   Acetone [cytosol] <=> Acetone [extracellular space]

170. rxn90023_c0
   1,3-Propanediol [cytosol] <=> 1,3-Propanediol [extracellular space]

171. 5-aminolevulinate hydro-lyase (adding 5-aminolevulinate and cyclizing; porphobilinogen-forming) (rxn00029_c0), EC 4.2.1.24
   2 5-Aminolevulinate => 2 H2O + H+ + Porphobilinogen  (cytosol)

172. porphobilinogen:(4-[2-carboxyethyl]-3-[carboxymethyl]pyrrol-2-yl)methyltransferase (hydrolysing) (rxn00060_c0), EC 2.5.1.61, 4.3.1.8
   H2O + 4 Porphobilinogen => 4 NH3 + Hydroxymethylbilane  (cytosol)

173. Hydroxymethylbilane hydro-lyase(cyclizing) (rxn02264_c0), EC 4.2.1.75
   Hydroxymethylbilane <=> H2O + UroporphyrinogenIII  (cytosol)

174. Uroporphyrinogen-III carboxy-lyase (rxn02288_c0), EC 4.1.1.37
   4 H+ + UroporphyrinogenIII => 4 CO2 + CoproporphyrinogenIII  (cytosol)

175. ATP:NAD+ 2'-phosphotransferase (rxn00077_c0), EC 2.7.1.23
   ATP + NAD => ADP + H+ + NADP  (cytosol)

176. ATP:AMP phosphotransferase (rxn00097_c0), EC 2.7.4.3
   ATP + H+ + AMP <=> 2 ADP  (cytosol)

177. Acetyl-CoA:acetyl-CoA C-acetyltransferase (rxn00178_c0), EC 2.3.1.9
   2 Acetyl-CoA <=> CoA + Acetoacetyl-CoA  (cytosol)

178. acetyl-CoA:acetoacetyl-CoA C-acetyltransferase (thioester-hydrolysing, carboxymethyl-forming) (rxn01454_c0), EC 2.3.3.10, 4.1.3.5
   H2O + Acetyl-CoA + Acetoacetyl-CoA => H+ + CoA + HMG-CoA  (cytosol)

179. (R)-Mevalonate:NAD+ oxidoreductase (CoA-acetylating) (rxn01500_c0), EC 1.1.1.88
   2 H+ + 2 NADH + HMG-CoA => 2 NAD + CoA + Mevalonic acid  (cytosol)

180. mevalonate kinase (gtp) (rxn09615_c0)
   GTP + Mevalonic acid => H+ + GDP + 5-phosphomevalonate  (cytosol)

181. phosphomevalonate dehydratase (rxn90109_c0)
   5-phosphomevalonate => H2O + trans-anhydromevalonate 5-phosphate-c0  (cytosol)

182. anhydromevalonate phosphate decarboxylase (rxn13772_c0), EC 4.1.1.33
   H+ + trans-anhydromevalonate 5-phosphate-c0 => CO2 + Isopentenyl phosphate  (cytosol)

183. isopentenyl phosphate kinase (rxn20839_c0), EC 2.7.4.26
   ATP + H+ + Isopentenyl phosphate <=> ADP + Isopentenyldiphosphate  (cytosol)

184. Dimethylallyl-diphosphate:isopentenyl-diphosphate (rxn01213_c0), EC 2.5.1.1
   Isopentenyldiphosphate + DMAPP <=> H+ + PPi + Geranyldiphosphate  (cytosol)

185. Geranyl-diphosphate:isopentenyl-diphosphate geranyltrans-transferase (rxn01466_c0), EC 2.5.1.10
   Isopentenyldiphosphate + Geranyldiphosphate => H+ + PPi + Farnesyldiphosphate  (cytosol)

186. Undecaprenyl diphosphate synthase (rxn09345_c0), EC 2.5.1.31
   8 Isopentenyldiphosphate + Farnesyldiphosphate => 8 H+ + 8 PPi + Bactoprenyl diphosphate  (cytosol)

187. GTP 7,8-8,9-dihydrolase (rxn00299_c0), EC 3.5.4.16
   H2O + GTP => 2 H+ + Formate + 7,8-Dihydroneopterin 3'-triphosphate  (cytosol)

188. 2-Amino-4-hydroxy-6-(erythro-1,2,3-trihydroxypropyl) dihydropteridine triphosphate phosphohydrolase (alkaline optimum) (rxn03167_c0), EC 3.1.3.2, 3.1.3.1
   3 H2O + 7,8-Dihydroneopterin 3'-triphosphate => 3 Phosphate + 2 H+ + Dihydroneopterin  (cytosol)

189. Dihydroneopterin aldolase (rxn12952_c0)
   Dihydroneopterin <=> Glycolaldehyde + 2-amino-6-(hydroxymethyl)-7,8-dihydropteridin-4-ol  (cytosol)

190. Dihydropteroate synthase (rxn12955_c0)
   ABEE + 2-amino-6-(hydroxymethyl)-7,8-dihydropteridin-4-ol <=> H2O + Dihydropteroate  (cytosol)

191. UTP:alpha-D-galactose-1-phosphate uridylyltransferase (rxn00355_c0), EC 2.7.7.10
   UTP + D-Galactose 1-phosphate <=> PPi + UDP-galactose  (cytosol)

192. UDP-galactose:myo-inositol 3-alpha-D-galactosyltransferase (rxn00888_c0), EC 2.4.1.123
   UDP-galactose + L-Inositol <=> UDP + Galactinol  (cytosol)

193. 1-alpha-D-Galactosyl-myo-inositol:raffinose galactosyltransferase (rxn02451_c0), EC 2.4.1.67
   Galactinol + Melitose <=> L-Inositol + Stachyose  (cytosol)

194. Stachyose transport in via proton symport (rxn05693_c0)
   H+ [extracellular space] + Stachyose [extracellular space] <=> H+ [cytosol] + Stachyose [cytosol]

195. L-ornithine ammonia-lyase (cyclizing; L-proline-forming) (rxn00471_c0), EC 4.3.1.12
   Ornithine => NH3 + L-Proline  (cytosol)

196. IMP:NAD+ oxidoreductase (rxn00834_c0), EC 1.1.1.205
   H2O + NAD + IMP <=> H+ + NADH + XMP  (cytosol)

197. Xanthosine-5'-phosphate:ammonia ligase (AMP-forming) (rxn00916_c0), EC 6.3.5.2, 6.3.4.1
   ATP + NH3 + XMP => 3 H+ + GMP + PPi + AMP  (cytosol)

198. Carbamoyl-phosphate:L-ornithine carbamoyltransferase (rxn01019_c0), EC 2.1.3.3
   Ornithine + Carbamoylphosphate <=> Phosphate + H+ + Citrulline  (cytosol)

199. Carbamoyl-phosphate:putrescine carbamoyltransferase (rxn01020_c0), EC 2.1.3.6
   Putrescine + Carbamoylphosphate <=> Phosphate + H+ + N-Carbamoylputrescine  (cytosol)

200. 4-methyl-2-oxopentanoate:NAD+ oxidoreductase (CoA-mehtylpropanoylating) (rxn01207_c0), EC 1.2.1.25
   NAD + CoA + 4MOP => NADH + CO2 + Isovaleryl-CoA  (cytosol)

201. b-ketoacyl synthetase (Iso-C17:0) (rxn05275_c0)
   17 H+ + 12 NADPH + 6 Malonyl-CoA + Isovaleryl-CoA => 5 H2O + 7 CoA + 12 NADP + 6 CO2 + fa11  (cytosol)

202. FACOAL170(ISO) (rxn05252_c0), EC 6.2.1.2, 6.2.1.3
   ATP + CoA + fa11 => PPi + AMP + fa11coa  (cytosol)

203. isoheptadecanoyl-glycerol-3-phosphate O-acyltransferase (rxn10205_c0), EC 2.3.1.15
   Glycerol-3-phosphate + fa11coa => CoA + 1-isoheptadecanoyl-sn-glycerol 3-phosphate  (cytosol)

204. isoheptadecanoyl-1-acylglycerol-3-phosphate O-acyltransferase (rxn10214_c0), EC 2.3.1.51
   fa11coa + 1-isoheptadecanoyl-sn-glycerol 3-phosphate => H+ + CoA + 1,2-diisoheptadecanoyl-sn-glycerol 3-phosphate  (cytosol)

205. isoheptadecanoyl-phosphatidate cytidylyltransferase (rxn10220_c0), EC 2.7.7.41
   CTP + 1,2-diisoheptadecanoyl-sn-glycerol 3-phosphate <=> H+ + PPi + CDP-1,2-diisoheptadecanoylglycerol  (cytosol)

206. isoheptadecanoyl-CDPdiacylglycerol-serine O-phosphatidyltransferase (rxn10226_c0), EC 2.7.8.8
   L-Serine + CDP-1,2-diisoheptadecanoylglycerol => 2 H+ + CMP + Diisoheptadecanoylphosphatidylserine  (cytosol)

207. isoheptadecanoyl-phosphatidylserine decarboxylase (rxn10232_c0), EC 4.1.1.65
   2 H+ + Diisoheptadecanoylphosphatidylserine <=> CO2 + Diisoheptadecanoylphosphatidylethanolamine  (cytosol)

208. isoheptadecanoyl-CDPdiacylglycerol:sn-glycerol-3-phosphate 3-phosphatidyltransferase (rxn10259_c0), EC 2.7.8.5
   Glycerol-3-phosphate + CDP-1,2-diisoheptadecanoylglycerol <=> CMP + Diisoheptadecanoylphosphatidylglycerophosphate  (cytosol)

209. isoheptadecanoyl-Phosphatidylglycerophosphate phosphohydrolase (rxn10265_c0), EC 3.1.3.27
   H2O + Diisoheptadecanoylphosphatidylglycerophosphate => Phosphate + H+ + Diisoheptadecanoylphosphatidylglycerol  (cytosol)

210. (S)-Dihydroorotate amidohydrolase (rxn01465_c0), EC 3.5.2.3
   H2O + S-Dihydroorotate <=> H+ + N-Carbamoyl-L-aspartate  (cytosol)

211. Carbamoyl-phosphate:L-aspartate carbamoyltransferase (rxn01018_c0), EC 2.1.3.2
   L-Aspartate + Carbamoylphosphate <=> Phosphate + H+ + N-Carbamoyl-L-aspartate  (cytosol)

212. ATP:dUMP phosphotransferase (rxn01517_c0), EC 2.7.4.12, 2.7.4.13, 2.7.4.9
   ATP + H+ + dUMP <=> ADP + dUDP  (cytosol)

213. L-Aspartate-4-semialdehyde:NADP+ oxidoreductase (phosphorylating) (rxn01643_c0), EC 1.2.1.11
   Phosphate + NADP + L-Aspartate4-semialdehyde <=> H+ + NADPH + 4-Phospho-L-aspartate  (cytosol)

214. ATP:L-aspartate 4-phosphotransferase (rxn00337_c0), EC 2.7.2.4
   ATP + L-Aspartate <=> ADP + 4-Phospho-L-aspartate  (cytosol)

215. ATP:shikimate 3-phosphotransferase (rxn01739_c0), EC 2.7.1.71
   ATP + Shikimate => ADP + H+ + 3-phosphoshikimate  (cytosol)

216. rxn11165 (rxn11165_c0)
   Phosphoenolpyruvate + 3-phosphoshikimate <=> Phosphate + 5-enolpyruvyl-3-phosphoshikimate  (cytosol)

217. rxn11038 (rxn11038_c0)
   5-enolpyruvyl-3-phosphoshikimate <=> Phosphate + Chorismate  (cytosol)

218. PABB (rxn03840_c0)
   NH3 + Chorismate <=> H2O + ADC  (cytosol)

219. 4-amino-4-deoxychorismate pyruvate-lyase (rxn03841_c0), EC 4.1.3.38
   ADC => H+ + Pyruvate + ABEE  (cytosol)

220. dTDPglucose 4,6-hydro-lyase (rxn01997_c0), EC 4.2.1.46
   dTDPglucose => H2O + dTDP-4-oxo-6-deoxy-D-glucose  (cytosol)

221. dTDP-6-deoxy-L-mannose:NADP+ 4-oxidoreductase (3,5-epimerizing) (rxn15874_c0), EC 1.1.1.-
   NADP + dTDP-rhamnose <=> H+ + NADPH + dTDP-4-oxo-6-deoxy-D-glucose  (cytosol)

222. CTP:3-deoxy-D-manno-octulosonate cytidylyltransferase (rxn02405_c0), EC 2.7.7.38
   CTP + KDO => H+ + PPi + CMP-KDO  (cytosol)

223. 2,3,4,5-Tetrahydrodipicolinate:NAD+ oxidoreductase (rxn02928_c0), EC 1.3.1.26
   H+ + NADH + (2S,4S)-4-Hydroxy-2,3,4,5-tetrahydrodipicolinate => H2O + NAD + tetrahydrodipicolinate  (cytosol)

224. diaminopimelate dehydrogenase (rxn10484_c0)
   2 H+ + NH3 + NADPH + tetrahydrodipicolinate <=> NADP + meso-2,6-Diaminopimelate  (cytosol)

225. UDP-N-acetylmuramoyl-L-alanyl-D-glutamyl-meso-2,6-diaminoheptanedioate:D-alanyl-D-alanine ligase(ADP-forming) (rxn03164_c0), EC 6.3.2.10
   ATP + Ala-Ala + UDP-N-acetylmuramoyl-L-alanyl-D-gamma-glutamyl-meso-2-6-diaminopimelate => ADP + Phosphate + H+ + UDP-N-acetylmuramoyl-L-alanyl-D-glutamyl-6-carboxy-L-lysyl-D-alanyl- D-alanine  (cytosol)

226. (S)-Hydroxyhexanoyl-CoA:NAD+ oxidoreductase (rxn03249_c0), EC 1.1.1.35
   NAD + (S)-Hydroxyhexanoyl-CoA <=> H+ + NADH + 3-Oxohexanoyl-CoA  (cytosol)

227. butanoyl-CoA:acetyl-CoA C-butanoyltransferase (rxn00874_c0), EC 2.3.1.16
   Acetyl-CoA + Butyryl-CoA <=> CoA + 3-Oxohexanoyl-CoA  (cytosol)

228. (S)-Hydroxyhexanoyl-CoA hydro-lyase (rxn03250_c0), EC 4.2.1.17
   (S)-Hydroxyhexanoyl-CoA <=> H2O + (2E)-Hexenoyl-CoA  (cytosol)

229. trans-2-hexenoyl-CoA  reductase (NAD+) (rxn10010_c0), EC 1.3.1.44
   H+ + NADH + (2E)-Hexenoyl-CoA => NAD + Hexanoyl-CoA  (cytosol)

230. Hexanoyl-CoA:acetyl-CoA C-acyltransferase (rxn03248_c0), EC 2.3.1.16
   Acetyl-CoA + Hexanoyl-CoA <=> CoA + 3-Oxooctanoyl-CoA  (cytosol)

231. acetyl-CoA: 4-hydroxybutanoate CoA transferase (rxn03641_c0), EC 2.8.3.-
   Acetyl-CoA + 4-Hydroxybutanoate => Acetate + 4-Hydroxybutyryl-CoA  (cytosol)

232. 4-hydroxybutanoyl-CoA dehydratase (rxn43573_c0), EC 4.2.1.120
   4-Hydroxybutyryl-CoA => H2O + Crotonyl-CoA  (cytosol)

233. Butyryl-CoA dehydrogenase (Etf complex) (rxn90001_c0), EC 1.3.1.109
   2 NADH + 2 Oxidizedferredoxin + Crotonyl-CoA => 2 NAD + 2 Reducedferredoxin + Butyryl-CoA  (cytosol)

234. carbon-monoxide,water:ferredoxin oxidoreductase (rxn07189_c0), EC 1.2.7.4
   H2O + 2 Oxidizedferredoxin + CO <=> 3 H+ + CO2 + 2 Reducedferredoxin  (cytosol)

235. ferredoxin hydrogenase (chemiosmosis) (rxn90057_c0), EC 1.12.7.2
   4 H+ [cytosol] + 2 Reducedferredoxin [cytosol] <=> 2 Oxidizedferredoxin [cytosol] + 2 H+ [extracellular space] + H2 [cytosol]

236. methylene tetrahydrofolate reductase (bifurcating) (rxn90071_c0)
   2 NAD + 2 Reducedferredoxin + 5-Methyltetrahydrofolate <=> 2 NADH + 5-10-Methylenetetrahydrofolate + 2 Oxidizedferredoxin  (cytosol)

237. 5,10-methylenetetrahydrofolate,NADPH:dUMP C-methyltransferase (rxn04464_c0), EC 2.1.1.148
   5-10-Methylenetetrahydrofolate + dUMP + FADH2 => H+ + Tetrahydrofolate + dTMP + FAD  (cytosol)

238. 5-Methyltetrahydrofolate:Corrinoid Co-methyltransferase (rxn06149_c0), EC 2.1.1.-, 2.1.1.258, 2.3.1.169
   H+ + 5-Methyltetrahydrofolate + Corrinoid <=> Tetrahydrofolate + Methylcorrinoid  (cytosol)

239. acetyl-CoA:corrinoid protein O-acetyltransferase (rxn12080_c0), EC 2.3.1.169
   2 H+ + Acetyl-CoA + Corrinoid <=> CoA + CO + Methylcorrinoid  (cytosol)

240. CO transporter via diffusion (rxn10480_c0)
   H+ [extracellular space] + CO [cytosol] <=> H+ [cytosol] + CO [extracellular space]

241. hydrogen transport via diffusion (extracellular to periplasm) (rxn08691_c0)
   H2 [cytosol] <=> H2 [extracellular space]

242. D-arabinitol:NAD 4-oxidoreductase (rxn03883_c0), EC 1.1.1.11
   NAD + D-Lyxitol <=> H+ + NADH + D-Lyxulose  (cytosol)

243. D-xylose aldose-ketose-isomerase (rxn01044_c0), EC 5.3.1.5
   Xylose <=> D-Lyxulose  (cytosol)

244. CTP: 2-C-Methyl-D-erythritol 4-phosphate cytidylyltransferase (rxn03907_c0), EC 2.7.7.60
   CTP + 2-C-methyl-D-erythritol4-phosphate <=> PPi + 4--cytidine5-diphospho-2-C-methyl-D-erythritol  (cytosol)

245. ATP:4-(Cytidine 5'-diphospho)-2-C-methyl-D-erythritol 2-phosphotransferase (rxn03908_c0), EC 2.7.1.148
   ATP + 4--cytidine5-diphospho-2-C-methyl-D-erythritol => ADP + H+ + 2-phospho-4--cytidine5-diphospho-2-C-methyl-D-erythritol  (cytosol)

246. 2-Phospho-4-(cytidine 5'-diphospho)-2-C-methyl-D-erythritol CMP-lyase (cyclizing) (rxn03910_c0), EC 4.6.1.12
   2-phospho-4--cytidine5-diphospho-2-C-methyl-D-erythritol => CMP + 2-C-methyl-D-erythritol2-4-cyclodiphosphate  (cytosol)

247. 2C-methyl-D-erythritol 2,4 cyclodiphosphate dehydratase (rxn05293_c0)
   H+ + NADH + 2-C-methyl-D-erythritol2-4-cyclodiphosphate => H2O + NAD + 1-Hydroxy-2-methyl-2-butenyl 4-diphosphate  (cytosol)

248. dimethyallyl diphosphate:NADP+ oxidoreductase (rxn04996_c0), EC 1.17.7.4, 1.17.1.2
   H+ + NADPH + 1-Hydroxy-2-methyl-2-butenyl 4-diphosphate => H2O + NADP + DMAPP  (cytosol)

249. D-glycero-beta-D-manno-heptose-7-phosphate aldose-ketose-isomerase (rxn03917_c0), EC 5.3.1.28
   Sedoheptulose7-phosphate <=> D-Glycero-D-manno-heptose7-phosphate  (cytosol)

250. ATP:D-glycero-beta-D-manno-heptose 7-phosphate 1-phosphotransferase (rxn03918_c0), EC 2.7.1.167
   ATP + D-Glycero-D-manno-heptose7-phosphate => ADP + H+ + D-Glycero-D-manno-heptose1-7-bisphosphate  (cytosol)

251. D-glycero-beta-D-manno-heptose 1,7-bisphosphate 7-phosphohydrolase (rxn03919_c0), EC 3.1.3.82
   H2O + D-Glycero-D-manno-heptose1-7-bisphosphate => Phosphate + D-Glycero-D-manno-heptose1-phosphate  (cytosol)

252. ATP:D-glycero-beta-D-manno-heptose 1-phosphate adenylyltransferase (rxn03916_c0), EC 2.7.7.70
   ATP + D-Glycero-D-manno-heptose1-phosphate <=> PPi + ADP-D-glycero-D-manno-heptose  (cytosol)

253. ADP-D-glycero-D-manno-heptose 6-epimerase (rxn03511_c0), EC 5.1.3.20
   ADP-D-glycero-D-manno-heptose <=> ADP-L-glycero-D-manno-heptose  (cytosol)

254. Riboflavin permease (rxn05224_c0)
   Riboflavin [extracellular space] <=> Riboflavin [cytosol]

255. CTP:riboflavin 5'-phosphotransferase (rxn14039_c0), EC 2.7.1.161
   CTP + Riboflavin => H+ + CDP + FMN  (cytosol)

256. ATP:FMN adenylyltransferase (rxn00122_c0), EC 2.7.7.2
   ATP + FMN <=> PPi + FAD  (cytosol)

257. Branched chain amino acid:H+ symporter (Isoleucine) (rxn05244_c0)
   H+ [extracellular space] + L-Isoleucine [extracellular space] <=> H+ [cytosol] + L-Isoleucine [cytosol]

258. HISt2 (rxn05299_c0)
   H+ [extracellular space] + L-Histidine [extracellular space] <=> H+ [cytosol] + L-Histidine [cytosol]

259. TYRt6 (rxn05301_c0), EC 2.A.3.1.-
   H+ [extracellular space] + L-Tyrosine [extracellular space] <=> H+ [cytosol] + L-Tyrosine [cytosol]

260. Arginine symporter (rxn05303_c0)
   H+ [extracellular space] + L-Arginine [extracellular space] <=> H+ [cytosol] + L-Arginine [cytosol]

261. L-Arginine iminohydrolase (rxn00395_c0), EC 3.5.3.6
   H2O + L-Arginine => NH3 + Citrulline  (cytosol)

262. L-arginine carboxy-lyase (agmatine-forming) (rxn00405_c0), EC 4.1.1.19
   H+ + L-Arginine => CO2 + Agmatine  (cytosol)

263. Agmatine iminohydrolase (rxn01029_c0), EC 3.5.3.12
   H2O + Agmatine => NH3 + N-Carbamoylputrescine  (cytosol)

264. arginine/ornithine antiporter (periplasm) (rxn08153_c0)
   L-Arginine [extracellular space] + Ornithine [cytosol] <=> L-Arginine [cytosol] + Ornithine [extracellular space]

265. PHEt6 (rxn05306_c0), EC 2.A.3.1.-
   H+ [extracellular space] + L-Phenylalanine [extracellular space] <=> H+ [cytosol] + L-Phenylalanine [cytosol]

266. SERt2 (rxn05307_c0), EC 2.A.42.-.-
   H+ [extracellular space] + L-Serine [extracellular space] <=> H+ [cytosol] + L-Serine [cytosol]

267. Phosphatidylserine syntase (n-C18:0) (rxn09210_c0), EC 2.7.8.8
   L-Serine + CDP-1,2-dioctadecanoylglycerol => 2 H+ + CMP + phosphatidylserine dioctadecanoyl  (cytosol)

268. Phosphatidylserine decarboxylase (n-C18:0) (rxn09202_c0), EC 4.1.1.65
   2 H+ + phosphatidylserine dioctadecanoyl => CO2 + phosphatidylethanolamine dioctadecanoyl  (cytosol)

269. Pantothenate reversible transport via proton symport (rxn05308_c0)
   H+ [extracellular space] + PAN [extracellular space] <=> H+ [cytosol] + PAN [cytosol]

270. ATP:pantothenate 4'-phosphotransferase (rxn12510_c0), EC 2.7.1.33
   ATP + PAN => ADP + H+ + 4-phosphopantothenate  (cytosol)

271. phosphopantothenate-cysteine ligase (rxn10003_c0)
   CTP + L-Cysteine + 4-phosphopantothenate => Phosphate + H+ + CDP + (R)-4'-Phosphopantothenoyl-L-cysteine  (cytosol)

272. N-[(R)-4'-Phosphopantothenoyl]-L-cysteine carboxy-lyase (rxn02341_c0), EC 4.1.1.36
   H+ + (R)-4'-Phosphopantothenoyl-L-cysteine => CO2 + Phosphopantetheine  (cytosol)

273. ATP:pantetheine-4'-phosphate adenylyltransferase (rxn02175_c0), EC 2.7.7.3
   ATP + Phosphopantetheine <=> PPi + Dephospho-CoA  (cytosol)

274. ATP:dephospho-CoA 3'-phosphotransferase (rxn00100_c0), EC 2.7.1.24
   ATP + Dephospho-CoA => ADP + H+ + CoA  (cytosol)

275. Inorganic phosphate transporter (rxn05312_c0), EC 2.A.20.-.-
   2 H+ [extracellular space] + Phosphorus [extracellular space] <=> Phosphate [cytosol] + 2 H+ [cytosol]

276. N-Acetyl-D-glucosamine transport via PEP:Pyr PTS (rxn05485_c0)
   Phosphoenolpyruvate [cytosol] + N-Acetyl-D-glucosamine [extracellular space] => Pyruvate [cytosol] + N-Acetyl-D-glucosamine 6-phosphate [cytosol]

277. N-Acetyl-D-glucosamine 1-phosphate 1,6-phosphomutase (rxn01505_c0), EC 5.4.2.3, 2.7.5.2
   N-Acetyl-D-glucosamine 6-phosphate <=> N-Acetyl-D-glucosamine1-phosphate  (cytosol)

278. UTP:N-acetyl-alpha-D-glucosamine-1-phosphate uridylyltransferase (rxn00293_c0), EC 2.7.7.23
   UTP + N-Acetyl-D-glucosamine1-phosphate <=> PPi + UDP-N-acetylglucosamine  (cytosol)

279. Phosphoenolpyruvate:UDP-N-acetyl-D-glucosamine 1-carboxyvinyl-transferase (rxn00461_c0), EC 2.5.1.7
   Phosphoenolpyruvate + UDP-N-acetylglucosamine => Phosphate + UDP-N-acetylglucosamine enolpyruvate  (cytosol)

280. UDP-N-acetylmuramate:NADP+ oxidoreductase (rxn02284_c0), EC 1.3.1.98, 1.1.1.158
   H+ + NADH + UDP-N-acetylglucosamine enolpyruvate => NAD + UDP-MurNAc  (cytosol)

281. (R)-3-Hydroxytetradecanoly-[acyl-carrier-protein]:UDP-N-acetyl-glucosamine 3-O-(3-hydroxytetradecanoyl)transferase (rxn06729_c0), EC 2.3.1.129
   UDP-N-acetylglucosamine + HMA => ACP + UDP-3-O-(beta-hydroxymyristoyl)-N-acetylglucosamine  (cytosol)

282. L-asparagine transport in via proton symport (rxn05508_c0)
   H+ [extracellular space] + L-Asparagine [extracellular space] <=> H+ [cytosol] + L-Asparagine [cytosol]

283. L-Asparagine amidohydrolase (rxn00342_c0), EC 3.5.1.1, 3.5.1.38
   H2O + L-Asparagine => NH3 + L-Aspartate  (cytosol)

284. IMP:L-aspartate ligase (GDP-forming) (rxn00838_c0), EC 6.3.4.4
   GTP + L-Aspartate + IMP => Phosphate + 2 H+ + GDP + Adenylosuccinate  (cytosol)

285. glycine transport in/out via proton symport (rxn05582_c0), EC 2.A.3.1.-
   H+ [extracellular space] + Glycine [extracellular space] <=> H+ [cytosol] + Glycine [cytosol]

286. manganese transport in via proton antiport (rxn05618_c0), EC 2.A.55.-.-
   2 H+ [cytosol] + Mn2+ [extracellular space] <=> Mn2+ [cytosol] + 2 H+ [extracellular space]

287. Raffinose transport in via proton symport (rxn05643_c0)
   H+ [extracellular space] + Melitose [extracellular space] <=> H+ [cytosol] + Melitose [cytosol]

288. sulfate transport in via proton symport (rxn05651_c0), EC 2.A.53.-.-
   2 H+ [extracellular space] + Sulfate [extracellular space] <=> 2 H+ [cytosol] + Sulfate [cytosol]

289. sucrose transport via PEP:Pyr PTS (rxn05655_c0)
   Phosphoenolpyruvate [cytosol] + Sucrose [extracellular space] => Pyruvate [cytosol] + 6-Phosphosucrose [cytosol]

290. UDP-glucose:D-fructose-6-phosphate 2-alpha-D-glucosyltransferase (rxn15062_c0), EC 2.4.1.14
   6-O-phosphonato-beta-D-fructofuranose + UDP-glucose <=> UDP + 6-Phosphosucrose  (cytosol)

291. L-tryptophan transport in via proton symport (rxn05663_c0), EC 2.A.3.1.-
   H+ [extracellular space] + L-Tryptophan [extracellular space] <=> H+ [cytosol] + L-Tryptophan [cytosol]

292. L-valine transport in via proton symport (rxn05669_c0)
   H+ [extracellular space] + L-Valine [extracellular space] <=> H+ [cytosol] + L-Valine [cytosol]

293. D-xylose transport in via proton symport (rxn05671_c0)
   H+ [extracellular space] + Xylose [extracellular space] <=> H+ [cytosol] + Xylose [cytosol]

294. 2'-Deoxyuridine 5'-diphosphate:oxidized-thioredoxin 2'-oxidoreductase (rxn06075_c0), EC 1.17.4.1
   UDP + trdrd => H2O + trdox + dUDP  (cytosol)

295. choline transport via proton symport (periplasm) (rxn08213_c0)
   H+ [extracellular space] + Choline [extracellular space] <=> H+ [cytosol] + Choline [cytosol]

296. rxn12191 (rxn12191_c0), EC 1.1.1.-, 1.1.1.1
   NADP + Choline <=> H+ + NADPH + Betaine aldehyde  (cytosol)

297. Chloride/proton antiport (rxn08233_c0)
   H+ [cytosol] + 2 Cl- [extracellular space] <=> H+ [extracellular space] + 2 Cl- [cytosol]

298. fatty-acid-CoA ligase (hexadecenoate transport via vectoral Co-A coupling) (rxn08453_c0), EC 6.2.1.2, 6.2.1.3
   ATP [cytosol] + CoA [cytosol] + H+ [extracellular space] + Palmitoleic acid [extracellular space] => H+ [cytosol] + PPi [cytosol] + AMP [cytosol] + Hexadecenoyl-CoA [cytosol]

299. fatty-acid-CoA ligase (octadecanoate transport via vectoral Co-A coupling) (rxn08454_c0), EC 6.2.1.2, 6.2.1.3
   ATP [cytosol] + CoA [cytosol] + H+ [extracellular space] + ocdca [extracellular space] => 2 H+ [cytosol] + PPi [cytosol] + AMP [cytosol] + strcoa [cytosol]

300. acyl-CoA:sn-glycerol-3-phosphate 1-O-acyltransferase (rxn10204_c0), EC 2.3.1.15
   Glycerol-3-phosphate + strcoa => CoA + 1-octadecanoyl-sn-glycerol 3-phosphate  (cytosol)

301. stearoyl-1-acylglycerol-3-phosphate O-acyltransferase (rxn10213_c0), EC 2.3.1.51
   H+ + strcoa + 1-octadecanoyl-sn-glycerol 3-phosphate => CoA + 1,2-dioctadecanoyl-sn-glycerol 3-phosphate  (cytosol)

302. CDP-diacylglycerol synthetase (n-C18:0) (rxn08311_c0), EC 2.7.7.41
   CTP + 1,2-dioctadecanoyl-sn-glycerol 3-phosphate => H+ + PPi + CDP-1,2-dioctadecanoylglycerol  (cytosol)

303. Phosphatidylglycerol synthase (n-C18:0) (rxn09113_c0), EC 2.7.8.5
   Glycerol-3-phosphate + CDP-1,2-dioctadecanoylglycerol => CMP + Phosphatidylglycerophosphate dioctadecanoyl  (cytosol)

304. phosphatidylglycerol phosphate phosphatase (n-C18:0) (rxn09106_c0), EC 3.1.3.27
   H2O + Phosphatidylglycerophosphate dioctadecanoyl => Phosphate + H+ + Phosphatidylglycerol dioctadecanoyl  (cytosol)

305. Glycolate oxidase (rxn08656_c0)
   Glycolate + Menaquinone 8 => Glyoxalate + Menaquinol 8  (cytosol)

306. Lysine transporter (rxn08854_c0)
   H+ [extracellular space] + L-Lysine [extracellular space] <=> H+ [cytosol] + L-Lysine [cytosol]

307. fatty-acyl-ACP synthase (n-C12:0ACP), mitochondrial (rxn09439_c0)
   3 H+ + 2 NADPH + Decanoyl-ACP + Malonyl-acyl-carrierprotein- => H2O + 2 NADP + CO2 + Dodecanoyl-ACP + ACP  (cytosol)

308. Thiamine transporter (rxn09657_c0)
   H+ [extracellular space] + Thiamin [extracellular space] <=> H+ [cytosol] + Thiamin [cytosol]

309. ATP:thiamine diphosphotransferase (rxn00440_c0), EC 2.7.6.2
   ATP + Thiamin => H+ + AMP + TPP  (cytosol)

310. L-cysteine reversible transport via proton symport (rxn09690_c0)
   H+ [extracellular space] + L-Cysteine [extracellular space] <=> H+ [cytosol] + L-Cysteine [cytosol]

311. adenosine kinase (rxn10769_c0)
   dGTP + Adenosine => H+ + AMP + dGDP  (cytosol)

312. acetyl-CoA carboxylase carboxyl transferase subunit alpha (rxn11196_c0)
   H2O + ATP + Acetyl-CoA + CO2 => ADP + Phosphate + 2 H+ + Malonyl-CoA  (cytosol)

313. ribose-phosphate pyrophosphokinase (rxn11267_c0)
   ribose-5-phosphate + dATP <=> H+ + dAMP + PRPP  (cytosol)

314. ATP:dAMP phosphotransferase (rxn01127_c0), EC 2.7.4.3
   ATP + H+ + dAMP <=> ADP + dADP  (cytosol)

315. vitamin B6 transport (Plasma membrane) (rxn13097_c0)
   Pyridoxol [extracellular space] <=> Pyridoxol [cytosol]

316. ATP:pyridoxine 5'-phosphotransferase (rxn01396_c0), EC 2.7.1.35
   ATP + Pyridoxol => ADP + H+ + Pyridoxine phosphate  (cytosol)

317. pyridoxine 5'-phosphate oxidase (anaerboic (rxn09071_c0), EC 1.4.3.5
   NAD + Pyridoxine phosphate <=> H+ + NADH + Pyridoxal phosphate  (cytosol)

318. D-fructose-6-phosphate D-erythrose-4-phosphate-lyase (adding phosphate, acetyl-phosphate-forming) (rxn15060_c0), EC 4.1.2.22
   Phosphate + 6-O-phosphonato-beta-D-fructofuranose => H2O + Acetylphosphate + D-Erythrose4-phosphate  (cytosol)

319. diphosphate:beta-D-fructose-6-phosphate 1-phosphotransferase (rxn15298_c0), EC 2.7.1.90
   PPi + 6-O-phosphonato-beta-D-fructofuranose => Phosphate + H+ + 1,6-di-O-phosphonato-beta-D-fructofuranose  (cytosol)

320. carboxyspermidine:NADP+ oxidoreductase (rxn15947_c0), EC 1.5.1.-, 1.5.1.43
   H+ + NADPH + L-Aspartate4-semialdehyde + Putrescine <=> H2O + NADP + (2S)-2-amino-5-[(3-aminopropyl)amino]pentanoate  (cytosol)

321. carboxyspermidine carboxy-lyase (spermidine-forming) (rxn15949_c0), EC 4.1.1.-, 4.1.1.96
   H+ + (2S)-2-amino-5-[(3-aminopropyl)amino]pentanoate => CO2 + Spermidine  (cytosol)

322. alpha or beta glcosidase (acting on maltoundecaose) (rxn90037_c0), EC 3.2.1.1
   5 H2O + Maltoundecaose => D-Glucose + 5 Maltose  (extracellular space)

323. maltose transport in via proton symport (rxn09673_c0)
   H+ [extracellular space] + Maltose [extracellular space] <=> H+ [cytosol] + Maltose [cytosol]

324. rxn11139 (rxn11139_c0)
   Phosphate + Maltose <=> Glucose-1-phosphate + D-Glucose  (cytosol)

325. ITP:D-glucose 6-phosphotransferase (rxn00518_c0), EC 2.7.1.1
   ITP + D-Glucose => H+ + IDP + D-glucose-6-phosphate  (cytosol)

326. CoA transporter (rxn10832_c0)
   CoA [extracellular space] <=> CoA [cytosol]

327. TRANS-RXNAVI-26716.ce (rxn29736_c0)
   GTP [cytosol] + H+ [extracellular space] => H+ [cytosol] + GTP [extracellular space]

328. zinc transport via ABC system (rxn05150_c0), EC 3.A.1.15.-, 7.2.2.s
   H2O [cytosol] + ATP [cytosol] + Zn2+ [extracellular space] => ADP [cytosol] + Phosphate [cytosol] + H+ [cytosol] + Zn2+ [cytosol]
   Genes: k141_215_4081_1922 or k141_226_12492_10738

329. Zn2+-exporting ATPase (rxn09388_c0), EC 3.6.3.5, 7.2.2.j
   H2O [cytosol] + ATP [cytosol] + Zn2+ [cytosol] => ADP [cytosol] + Phosphate [cytosol] + H+ [cytosol] + Zn2+ [extracellular space]
   Genes: k141_215_4081_1922 or k141_226_12492_10738

330. zinc (Zn+2) transport out via proton antiport (periplasm) (rxn09389_c0)
   Zn2+ [cytosol] + 2 H+ [extracellular space] <=> 2 H+ [cytosol] + Zn2+ [extracellular space]

331. Cobalt-ABC transport (rxn05166_c0)
   H2O [cytosol] + ATP [cytosol] + Co2+ [extracellular space] => ADP [cytosol] + Phosphate [cytosol] + H+ [cytosol] + Co2+ [cytosol]
   Genes: k141_226_12492_10738

332. Cobalt (Co+2) ABC transporter (periplasm) (rxn08239_c0)
   H2O [cytosol] + ATP [cytosol] + Co2+ [cytosol] => ADP [cytosol] + Phosphate [cytosol] + H+ [cytosol] + Co2+ [extracellular space]
   Genes: k141_226_12492_10738

333. cobalt (Co+2) transport out via proton antiport (periplasm) (rxn08240_c0)
   Co2+ [cytosol] + 2 H+ [extracellular space] <=> 2 H+ [cytosol] + Co2+ [extracellular space]

334. nickel transport via ABC system (rxn05174_c0), EC 3.6.3.24, 7.2.2.i
   H2O [cytosol] + ATP [cytosol] + Ni2+ [extracellular space] => ADP [cytosol] + Phosphate [cytosol] + H+ [cytosol] + Ni2+ [cytosol]
   Genes: k141_226_12492_10738 or k141_271_10299_7735

335. Nickle (Ni+2) ABC transporter (periplasm) (rxn08989_c0)
   H2O [cytosol] + ATP [cytosol] + Ni2+ [cytosol] => ADP [cytosol] + Phosphate [cytosol] + H+ [cytosol] + Ni2+ [extracellular space]
   Genes: k141_226_12492_10738 or k141_271_10299_7735

336. calcium efflux  via ABC system (rxn05513_c0), EC 3.6.3.-, 3.6.3.8, 7.2.2.h
   H2O [cytosol] + ATP [cytosol] + Ca2+ [cytosol] => ADP [cytosol] + Phosphate [cytosol] + H+ [cytosol] + Ca2+ [extracellular space]
   Genes: k141_126_4049_6601 or k141_226_12492_10738 or k141_266_166_2721 or k141_271_10299_7735

337. calcium transport via ABC system (rxn10447_c0), EC 3.6.3.-
   H2O [cytosol] + ATP [cytosol] + Ca2+ [extracellular space] => ADP [cytosol] + Phosphate [cytosol] + H+ [cytosol] + Ca2+ [cytosol]
   Genes: k141_126_4049_6601 or k141_226_12492_10738 or k141_266_166_2721 or k141_271_10299_7735

338. Cadmium-translocating P-type ATPase (rxn05516_c0), EC 3.6.3.3, 3.6.3.46, 3.A.3.-.-
   H2O [cytosol] + ATP [cytosol] + Cd2+ [cytosol] => ADP [cytosol] + Phosphate [cytosol] + H+ [cytosol] + Cd2+ [extracellular space]
   Genes: k141_215_4147_1925 or k141_226_12429_10735 or k141_266_166_2643

339. cadmium transport in via ABC system (rxn10453_c0)
   H2O [cytosol] + ATP [cytosol] + Cd2+ [extracellular space] => ADP [cytosol] + Phosphate [cytosol] + H+ [cytosol] + Cd2+ [cytosol]
   Genes: k141_215_4147_1925 or k141_226_12429_10735 or k141_266_166_2643

340. Copper-transporting ATPase (rxn05528_c0), EC 3.6.3.-, 3.6.3.4, 3.A.3.-.-
   H2O [cytosol] + ATP [cytosol] + Cu2+ [cytosol] => ADP [cytosol] + Phosphate [cytosol] + H+ [cytosol] + Cu2+ [extracellular space]
   Genes: k141_215_4102_1919 or k141_226_12492_10738

341. Copper transport via ABC system (rxn10481_c0)
   H2O [cytosol] + ATP [cytosol] + Cu2+ [extracellular space] => ADP [cytosol] + Phosphate [cytosol] + H+ [cytosol] + Cu2+ [cytosol]
   Genes: k141_215_4102_1919 or k141_226_12492_10738

342. THRt2 (rxn05300_c0)
   H+ [extracellular space] + L-Threonine [extracellular space] <=> H+ [cytosol] + L-Threonine [cytosol]

343. L-threonine efflux transport via proton antiport (periplasm) (rxn09304_c0)
   L-Threonine [cytosol] + H+ [extracellular space] => H+ [cytosol] + L-Threonine [extracellular space]